AGORA2 Klebsiella pneumoniae KCTC 2242: Transport, periplasmatic (part 3 of 3)
Organism: Klebsiella pneumoniae KCTC 2242
481 reactions.
Reactions are grouped by the subsystem they have in other AGORA2 strains.

reaction | equation | compartment | EC | gene rule | PMID
MANabcpp: mannose transport via ABC transporter, periplasmatic | ATP [cytoplasm] + H2O [cytoplasm] + D-Mannose [periplasm] => ADP [cytoplasm] + H+ [cytoplasm] + D-Mannose [cytoplasm] + phosphate [cytoplasm] | several | - | - | -
MANptspp: D-mannose transport via PEP:Pyr PTS, periplasmatic | D-Mannose [periplasm] + Phosphoenolpyruvate [cytoplasm] => D-Mannose 6-phosphate [cytoplasm] + Pyruvate [cytoplasm] | several | - | - | -
MELIBtex: Melibiose diffusion extracellular to periplasm | Melibiose [extracellular] <=> Melibiose [periplasm] | several | - | - | -
MELIBabcpp: melibiose transport via ABC system (import), periplasmatic | ATP [cytoplasm] + H2O [cytoplasm] + Melibiose [periplasm] => ADP [cytoplasm] + H+ [cytoplasm] + Melibiose [cytoplasm] + phosphate [cytoplasm] | several | - | - | -
MELIBt2rpp: Melibiose transport in via symport, reversible, periplasmatic | H+ [periplasm] + Melibiose [periplasm] <=> H+ [cytoplasm] + Melibiose [cytoplasm] | several | - | - | -
MEOHtex: methanol diffusion extracellular to periplasm | methanol [extracellular] <=> methanol [periplasm] | several | - | - | -
MEOHt2pp: Methanol Diffusion, periplasmatic | methanol [periplasm] <=> methanol [cytoplasm] | several | - | - | -
METALAtex: L-methionyl-L-alanine diffusion extracellular to periplasm | L-methionyl-L-alanine [extracellular] <=> L-methionyl-L-alanine [periplasm] | several | - | - | -
METALAabcpp: L-methionyl-L-alanine transport via ABC system, periplasmatic | ATP [cytoplasm] + H2O [cytoplasm] + L-methionyl-L-alanine [periplasm] => ADP [cytoplasm] + H+ [cytoplasm] + L-methionyl-L-alanine [cytoplasm] + phosphate [cytoplasm] | several | - | - | -
METSOX_R_Ltex: L-methionine-R-sulfoxide diffusion extracellular to periplasm | L-methionine-R-sulfoxide [extracellular] <=> L-methionine-R-sulfoxide [periplasm] | several | - | - | -
METSOX2abcpp: L-methionine R-oxide transport via ABC system, periplasmatic | ATP [cytoplasm] + H2O [cytoplasm] + L-methionine-R-sulfoxide [periplasm] => ADP [cytoplasm] + H+ [cytoplasm] + L-methionine-R-sulfoxide [cytoplasm] + phosphate [cytoplasm] | several | - | - | -
METSOX_S_Ltex: L-Methionine Sulfoxide diffusion extracellular to periplasm | L-Methionine Sulfoxide [extracellular] <=> L-Methionine Sulfoxide [periplasm] | several | - | - | -
METSOX1abcpp: L-methionine S-oxide transport via ABC system, periplasmatic | ATP [cytoplasm] + H2O [cytoplasm] + L-Methionine Sulfoxide [periplasm] => ADP [cytoplasm] + H+ [cytoplasm] + L-Methionine Sulfoxide [cytoplasm] + phosphate [cytoplasm] | several | - | - | -
MET_Dtex: D-Methionine diffusion extracellular to periplasm | D-Methionine [extracellular] <=> D-Methionine [periplasm] | several | - | - | -
METDabcpp: D-methionine transport via ABC system, periplasmatic | ATP [cytoplasm] + H2O [cytoplasm] + D-Methionine [periplasm] => ADP [cytoplasm] + H+ [cytoplasm] + D-Methionine [cytoplasm] + phosphate [cytoplasm] | several | - | - | -
MET_Ltex: L-methionine diffusion extracellular to periplasm | L-methionine [extracellular] <=> L-methionine [periplasm] | several | - | - | -
METabcpp: L-methionine transport via ABC system, periplasmatic | ATP [cytoplasm] + H2O [cytoplasm] + L-methionine [periplasm] => ADP [cytoplasm] + H+ [cytoplasm] + L-methionine [cytoplasm] + phosphate [cytoplasm] | several | - | - | -
MG2tex: magnesium diffusion extracellular to periplasm | magnesium [extracellular] <=> magnesium [periplasm] | several | - | - | -
MG2abcpp: magnesium transport via ABC system, periplasmatic | ATP [cytoplasm] + H2O [cytoplasm] + magnesium [periplasm] => ADP [cytoplasm] + H+ [cytoplasm] + magnesium [cytoplasm] + phosphate [cytoplasm] | several | - | - | -
MGt5pp: magnesium transport in/out via permease (no H+), periplasmatic | magnesium [cytoplasm] <=> magnesium [periplasm] | several | - | - | -
MMAt2epp: Facilitated Diffusion via Aquaporin into Extracellular Space, periplasmatic | methylammonium [cytoplasm] <=> methylammonium [periplasm] | several | - | - | -
MMAtex: methylammonium diffusion extracellular to periplasm | methylammonium [extracellular] <=> methylammonium [periplasm] | several | - | - | -
MN2tex: Mn2+ diffusion extracellular to periplasm | Mn2+ [extracellular] <=> Mn2+ [periplasm] | several | - | - | -
MNabcpp: manganese transport via ABC system, periplasmatic | ATP [cytoplasm] + H2O [cytoplasm] + Mn2+ [periplasm] => ADP [cytoplasm] + H+ [cytoplasm] + Mn2+ [cytoplasm] + phosphate [cytoplasm] | several | - | - | -
MNt2pp: manganese transport in via proton symport, periplasmatic | H+ [periplasm] + Mn2+ [periplasm] => H+ [cytoplasm] + Mn2+ [cytoplasm] | several | - | - | -
MNLtex: D-Mannitol diffusion extracellular to periplasm | D-Mannitol [extracellular] <=> D-Mannitol [periplasm] | several | - | - | -
MNLptspp: mannitol transport via PEP:Pyr PTS, periplasmatic | D-Mannitol [periplasm] + Phosphoenolpyruvate [cytoplasm] => D-Mannitol 1-phosphate [cytoplasm] + Pyruvate [cytoplasm] | several | - | - | -
MOPStex: 3-(n-Morpholino)Propanesulfonic Acid diffusion extracellular to periplasm | 3-(n-Morpholino)Propanesulfonic Acid [extracellular] <=> 3-(n-Morpholino)Propanesulfonic Acid [periplasm] | several | - | - | -
MOPSabcpp: MOPS transport via ABC system, periplasmatic | ATP [cytoplasm] + H2O [cytoplasm] + 3-(n-Morpholino)Propanesulfonic Acid [periplasm] => ADP [cytoplasm] + H+ [cytoplasm] + 3-(n-Morpholino)Propanesulfonic Acid [cytoplasm] + phosphate [cytoplasm] | several | - | - | -
MSO3tex: methanesulfonate diffusion extracellular to periplasm | methanesulfonate [extracellular] <=> methanesulfonate [periplasm] | several | - | - | -
MSO3abcpp: methanesulfonate transport via ABC system (periplasm), periplasmatic | ATP [cytoplasm] + H2O [cytoplasm] + methanesulfonate [periplasm] => ADP [cytoplasm] + H+ [cytoplasm] + methanesulfonate [cytoplasm] + phosphate [cytoplasm] | several | - | - | -
NA1tex: Sodium diffusion extracellular to periplasm | Sodium [extracellular] <=> Sodium [periplasm] | several | - | - | -
NACt2rpp: Nicotinic acid transport by proton symport reversible, periplasmatic | H+ [cytoplasm] + Nicotinate [cytoplasm] <=> H+ [periplasm] + Nicotinate [periplasm] | several | - | - | -
NACtex: Nicotinate diffusion extracellular to periplasm | Nicotinate [extracellular] <=> Nicotinate [periplasm] | several | - | - | -
NAt3pp: sodium transport out via proton antiport, periplasmatic | H+ [periplasm] + Sodium [cytoplasm] => H+ [cytoplasm] + Sodium [periplasm] | several | - | - | -
NCAMt2rpp: Nicotinamide transport by proton symport reversible, periplasmatic | H+ [cytoplasm] + Nicotinamide [cytoplasm] <=> H+ [periplasm] + Nicotinamide [periplasm] | several | - | - | -
NCAMtex: Nicotinamide diffusion extracellular to periplasm | Nicotinamide [extracellular] <=> Nicotinamide [periplasm] | several | - | - | -
NCHLPHNCLtex: Nitrosochloramphenicol diffusion extracellular to periplasm | Nitrosochloramphenicol [extracellular] <=> Nitrosochloramphenicol [periplasm] | several | - | - | -
NH4tbpp: Transport of Ammonium ion, periplasmatic | Ammonium [periplasm] <=> Ammonium [cytoplasm] | several | - | - | -
NH4tex: Ammonium diffusion extracellular to periplasm | Ammonium [extracellular] <=> Ammonium [periplasm] | several | - | - | -
NI2tex: nickel diffusion extracellular to periplasm | nickel [extracellular] <=> nickel [periplasm] | several | - | - | -
NIabcpp: nickel transport via ABC system, periplasmatic | ATP [cytoplasm] + H2O [cytoplasm] + nickel [periplasm] => ADP [cytoplasm] + H+ [cytoplasm] + nickel [cytoplasm] + phosphate [cytoplasm] | several | - | - | -
NMNtex: NMN diffusion extracellular to periplasm | NMN [extracellular] <=> NMN [periplasm] | several | - | - | -
NMNPpp: NMN permease, periplasmatic | NMN [periplasm] => NMN [cytoplasm] | several | - | - | -
NO2tex: Nitrite diffusion extracellular to periplasm | Nitrite [extracellular] <=> Nitrite [periplasm] | several | - | - | -
NO2t2rpp: nitrite transport in via proton symport, reversible, periplasmatic | H+ [periplasm] + Nitrite [periplasm] <=> H+ [cytoplasm] + Nitrite [cytoplasm] | several | - | - | -
NO3tex: Nitrate diffusion extracellular to periplasm | Nitrate [extracellular] <=> Nitrate [periplasm] | several | - | - | -
NO3abcpp: nitrate transport via ABC system, periplasmatic | ATP [cytoplasm] + H2O [cytoplasm] + Nitrate [periplasm] => ADP [cytoplasm] + H+ [cytoplasm] + Nitrate [cytoplasm] + phosphate [cytoplasm] | several | 3.6.3.26 | - | -
NO3t2pp: nitrate transport in via proton symport, periplasmatic | H+ [periplasm] + Nitrate [periplasm] => H+ [cytoplasm] + Nitrate [cytoplasm] | several | - | - | -
NZPtex: Nitrazepam, Benzalin, Neozepam diffusion extracellular to periplasm | Nitrazepam, Benzalin, Neozepam [extracellular] <=> Nitrazepam, Benzalin, Neozepam [periplasm] | several | - | - | -
O2t5ipp: O2 transport in via diffusion, periplasmatic | O2 [periplasm] => O2 [cytoplasm] | several | - | - | -
O2tex: O2 diffusion extracellular to periplasm | O2 [extracellular] <=> O2 [periplasm] | several | - | - | -
OCDCAtex: octadecanoate (n-C18:0) diffusion extracellular to periplasm | octadecanoate (n-C18:0) [extracellular] <=> octadecanoate (n-C18:0) [periplasm] | several | - | - | -
OCDCAt2pp: Octadecanoate transport via proton symport, periplasmatic | H+ [periplasm] + octadecanoate (n-C18:0) [periplasm] => H+ [cytoplasm] + octadecanoate (n-C18:0) [cytoplasm] | several | - | - | -
OXAtepp: Oxalate secretion by diffusion, periplasmatic | oxalate(2-) [cytoplasm] => oxalate(2-) [periplasm] | several | - | - | -
OXAtex: oxalate(2-) diffusion extracellular to periplasm | oxalate(2-) [extracellular] <=> oxalate(2-) [periplasm] | several | - | - | -
PBtex: Lead diffusion extracellular to periplasm | Lead [extracellular] <=> Lead [periplasm] | several | - | - | -
PBtpp: Lead (Pb+2) ABC transporter, periplasmatic | ATP [cytoplasm] + H2O [cytoplasm] + Lead [cytoplasm] => ADP [cytoplasm] + H+ [cytoplasm] + Lead [periplasm] + phosphate [cytoplasm] | several | - | - | -
PHEMEtex: Protoheme diffusion extracellular to periplasm | Protoheme [extracellular] <=> Protoheme [periplasm] | several | - | - | -
HEMEtipp: Heme transport via ABC system, periplasmatic | ATP [cytoplasm] + H2O [cytoplasm] + Protoheme [periplasm] => ADP [cytoplasm] + H+ [cytoplasm] + Protoheme [cytoplasm] + phosphate [cytoplasm] | several | - | - | -
PHE_Ltex: L-phenylalanine diffusion extracellular to periplasm | L-phenylalanine [extracellular] <=> L-phenylalanine [periplasm] | several | - | - | -
PHEt2rpp: L-phenylalanine reversible transport via proton symport, periplasmatic | H+ [periplasm] + L-phenylalanine [periplasm] <=> H+ [cytoplasm] + L-phenylalanine [cytoplasm] | several | - | - | -
PIabcpp: phosphate transport via ABC system, periplasmatic | ATP [cytoplasm] + H2O [cytoplasm] + phosphate [periplasm] => ADP [cytoplasm] + H+ [cytoplasm] + 2 phosphate [cytoplasm] | several | - | - | -
PIt6bipp: PIt6b irreversible, periplasmatic | H+ [periplasm] + phosphate [periplasm] => H+ [cytoplasm] + phosphate [cytoplasm] | several | - | - | -
PIt7irpp: PIt7ir, periplasmatic | 3 Sodium [periplasm] + phosphate [periplasm] => 3 Sodium [cytoplasm] + phosphate [cytoplasm] | several | - | - | -
PItex: hydrogenphosphate diffusion extracellular to periplasm | phosphate [extracellular] <=> phosphate [periplasm] | several | - | - | -
PNTO_Rtex: (R)-Pantothenate diffusion extracellular to periplasm | (R)-Pantothenate [extracellular] <=> (R)-Pantothenate [periplasm] | several | - | - | -
PNTOt4pp: Pantothenate sodium symporter, periplasmatic | Sodium [periplasm] + (R)-Pantothenate [periplasm] => Sodium [cytoplasm] + (R)-Pantothenate [cytoplasm] | several | - | - | -
PPItepp: Diphosphate exporter, periplasmatic | Diphosphate [cytoplasm] => Diphosphate [periplasm] | several | - | - | -
PPItex: Diphosphate diffusion extracellular to periplasm | Diphosphate [extracellular] <=> Diphosphate [periplasm] | several | - | - | -
PPPNtex: Phenylpropanoate diffusion extracellular to periplasm | Phenylpropanoate [extracellular] <=> Phenylpropanoate [periplasm] | several | - | - | -
PPPNt2rpp: 3-phenylpropionate transport via proton symport, reversible, periplasmatic | H+ [periplasm] + Phenylpropanoate [periplasm] <=> H+ [cytoplasm] + Phenylpropanoate [cytoplasm] | several | - | - | -
PRO_Ltex: L-proline diffusion extracellular to periplasm | L-proline [extracellular] <=> L-proline [periplasm] | several | - | - | -
PROPAT4tepp: Transport of Proline via Pat4, periplasmatic | L-proline [periplasm] <=> L-proline [cytoplasm] | several | - | - | -
PROabcpp: L-proline transport via ABC system, periplasmatic | ATP [cytoplasm] + H2O [cytoplasm] + L-proline [periplasm] => ADP [cytoplasm] + H+ [cytoplasm] + phosphate [cytoplasm] + L-proline [cytoplasm] | several | - | - | -
PROt2pp: L proline transport in via proton symport, periplasmatic | H+ [periplasm] + L-proline [periplasm] => H+ [cytoplasm] + L-proline [cytoplasm] | several | - | - | -
PROt4pp: Na+/Proline-L Symporter, periplasmatic | Sodium [periplasm] + L-proline [periplasm] => Sodium [cytoplasm] + L-proline [cytoplasm] | several | - | - | -
PTRCtex: Putrescine diffusion extracellular to periplasm | Putrescine [extracellular] <=> Putrescine [periplasm] | several | - | - | -
PTRCabcpp: Putrescine-ABC transport, periplasmatic | ATP [cytoplasm] + H2O [cytoplasm] + Putrescine [periplasm] => ADP [cytoplasm] + H+ [cytoplasm] + phosphate [cytoplasm] + Putrescine [cytoplasm] | several | 3.6.3.31 | - | -
PTRCtex2pp: putrescine excretion (cytosol to extracellular), periplasmatic | Putrescine [cytoplasm] => Putrescine [periplasm] | several | - | - | -
R406tex: R406 diffusion extracellular to periplasm | R406 [extracellular] <=> R406 [periplasm] | several | - | - | -
R788tex: R788 (Fostamatinib) diffusion extracellular to periplasm | R788 (Fostamatinib) [extracellular] <=> R788 (Fostamatinib) [periplasm] | several | - | - | -
RAFFINtex: Raffinose diffusion extracellular to periplasm | Raffinose [extracellular] <=> Raffinose [periplasm] | several | - | - | -
RAFFabcpp: raffinose transport via ABC system (import), periplasmatic | ATP [cytoplasm] + H2O [cytoplasm] + Raffinose [periplasm] => ADP [cytoplasm] + H+ [cytoplasm] + phosphate [cytoplasm] + Raffinose [cytoplasm] | several | - | - | -
RIBFLVtex: Riboflavin diffusion extracellular to periplasm | Riboflavin [extracellular] <=> Riboflavin [periplasm] | several | - | - | -
RIBFLVt2rpp: riboflavin transport in via proton symport reversible, periplasmatic | H+ [periplasm] + Riboflavin [periplasm] <=> H+ [cytoplasm] + Riboflavin [cytoplasm] | several | - | - | -
RIB_Dtex: D-ribose diffusion extracellular to periplasm | D-ribose [extracellular] <=> D-ribose [periplasm] | several | - | - | -
RIBabcpp: D-ribose transport via ABC system, periplasmatic | ATP [cytoplasm] + H2O [cytoplasm] + D-ribose [periplasm] => ADP [cytoplasm] + H+ [cytoplasm] + phosphate [cytoplasm] + D-ribose [cytoplasm] | several | 3.6.3.17 | - | -
RIBABCtepp: D-ribose transport out via ABC system, periplasmatic | ATP [cytoplasm] + H2O [cytoplasm] + D-ribose [cytoplasm] => ADP [cytoplasm] + H+ [cytoplasm] + phosphate [cytoplasm] + D-ribose [periplasm] | several | - | - | -
RMNtex: L-Rhamnose diffusion extracellular to periplasm | L-Rhamnose [extracellular] <=> L-Rhamnose [periplasm] | several | - | - | -
RMNt2pp: L-rhamnose transport via proton symport, periplasmatic | H+ [periplasm] + L-Rhamnose [periplasm] <=> H+ [cytoplasm] + L-Rhamnose [cytoplasm] | several | - | - | -
SALCNtex: Salicin diffusion extracellular to periplasm | Salicin [extracellular] <=> Salicin [periplasm] | several | - | - | -
SALCptspp: salicin transport via PEP:Pyr PTS, periplasmatic | Phosphoenolpyruvate [cytoplasm] + Salicin [periplasm] => Pyruvate [cytoplasm] + Salicin 6-phosphate [cytoplasm] | several | - | - | -
SBT_Dtex: D-glucitol diffusion extracellular to periplasm | D-glucitol [extracellular] <=> D-glucitol [periplasm] | several | - | - | -
SBTptspp: D sorbitol transport via PEPPyr PTS, periplasmatic | Phosphoenolpyruvate [cytoplasm] + D-glucitol [periplasm] => Pyruvate [cytoplasm] + D-Sorbitol 6-phosphate [cytoplasm] | several | - | - | -
SER_Dtex: D-serine diffusion extracellular to periplasm | D-serine [extracellular] <=> D-serine [periplasm] | several | - | - | -
DSERt2rpp: d_Serine transport via proton symport, periplasmatic | H+ [periplasm] + D-serine [periplasm] <=> H+ [cytoplasm] + D-serine [cytoplasm] | several | - | - | -
SER_Ltex: L-serine diffusion extracellular to periplasm | L-serine [extracellular] <=> L-serine [periplasm] | several | - | - | -
SERt2rpp: L-serine reversible transport via proton symport, periplasmatic | H+ [periplasm] + L-serine [periplasm] <=> H+ [cytoplasm] + L-serine [cytoplasm] | several | - | - | -
SHEMEtex: Siroheme diffusion extracellular to periplasm | Siroheme [extracellular] <=> Siroheme [periplasm] | several | - | - | -
SHEMEabcpp: Siroheme transport via ABC system, periplasmatic | ATP [cytoplasm] + H2O [cytoplasm] + Siroheme [periplasm] => ADP [cytoplasm] + H+ [cytoplasm] + phosphate [cytoplasm] + Siroheme [cytoplasm] | several | - | - | -
SO4tex: sulfate diffusion extracellular to periplasm | sulfate [extracellular] <=> sulfate [periplasm] | several | - | - | -
SO4t2pp: sulfate transport in via proton symport, periplasmatic | H+ [periplasm] + sulfate [periplasm] <=> H+ [cytoplasm] + sulfate [cytoplasm] | several | - | - | -
SULabcpp: sulfate transport via ABC system, periplasmatic | ATP [cytoplasm] + H2O [cytoplasm] + sulfate [periplasm] => ADP [cytoplasm] + H+ [cytoplasm] + phosphate [cytoplasm] + sulfate [cytoplasm] | several | 3.6.3.25 | - | -
SPMDtex: Spermidine diffusion extracellular to periplasm | Spermidine [extracellular] <=> Spermidine [periplasm] | several | - | - | -
SPMDabcpp: spermidine transport via ABC system, periplasmatic | ATP [cytoplasm] + H2O [cytoplasm] + Spermidine [periplasm] => ADP [cytoplasm] + H+ [cytoplasm] + phosphate [cytoplasm] + Spermidine [cytoplasm] | several | 3.6.3.31 | - | -
SPMDtex2pp: spermidine excretion (cytosol to extracellular), periplasmatic | Spermidine [cytoplasm] => Spermidine [periplasm] | several | - | - | -
SRB_Ltex: L-Sorbose diffusion extracellular to periplasm | L-Sorbose [extracellular] <=> L-Sorbose [periplasm] | several | - | - | -
SRB_Labcpp: L-sorbose transport via ABC system, periplasmatic | ATP [cytoplasm] + H2O [cytoplasm] + L-Sorbose [periplasm] => ADP [cytoplasm] + H+ [cytoplasm] + phosphate [cytoplasm] + L-Sorbose [cytoplasm] | several | - | - | -
STYStex: Stachyose diffusion extracellular to periplasm | Stachyose [extracellular] <=> Stachyose [periplasm] | several | - | - | -
STYSabcpp: stachyose transport via ABC system (import), periplasmatic | ATP [cytoplasm] + H2O [cytoplasm] + Stachyose [periplasm] => ADP [cytoplasm] + H+ [cytoplasm] + phosphate [cytoplasm] + Stachyose [cytoplasm] | several | - | - | -
SUCCtex: Succinate diffusion extracellular to periplasm | Succinate [extracellular] <=> Succinate [periplasm] | several | - | - | -
SUCCt2_2pp: succinate transport via proton symport (2 H), periplasmatic | 2 H+ [periplasm] + Succinate [periplasm] => 2 H+ [cytoplasm] + Succinate [cytoplasm] | several | - | - | -
SUCCtpp: Succinate transport via diffusion, periplasmatic | Succinate [cytoplasm] <=> Succinate [periplasm] | several | - | - | -
SUCCt2_3pp: Succintate transport via proton symport (3 H), periplasmatic | 3 H+ [periplasm] + Succinate [periplasm] => 3 H+ [cytoplasm] + Succinate [cytoplasm] | several | - | - | -
SUCRtex: Sucrose diffusion extracellular to periplasm | Sucrose [extracellular] <=> Sucrose [periplasm] | several | - | - | -
SUCptspp: sucrose transport via PEP:Pyr PTS, periplasmatic | Phosphoenolpyruvate [cytoplasm] + Sucrose [periplasm] => Pyruvate [cytoplasm] + Sucrose 6-phosphate [cytoplasm] | several | - | - | -
SULFACtex: sulfoacetate diffusion extracellular to periplasm | sulfoacetate [extracellular] <=> sulfoacetate [periplasm] | several | - | - | -
SULFACabcpp: sulfoacetate transport via ABC system, periplasmatic | ATP [cytoplasm] + H2O [cytoplasm] + sulfoacetate [periplasm] => ADP [cytoplasm] + H+ [cytoplasm] + phosphate [cytoplasm] + sulfoacetate [cytoplasm] | several | - | - | -
TAURtex: Taurine diffusion extracellular to periplasm | Taurine [extracellular] <=> Taurine [periplasm] | several | - | - | -
TAURabcpp: taurine transport via ABC system, periplasmatic | ATP [cytoplasm] + H2O [cytoplasm] + Taurine [periplasm] => ADP [cytoplasm] + H+ [cytoplasm] + phosphate [cytoplasm] + Taurine [cytoplasm] | several | 3.6.3.36 | - | -
TCHOLAtex: Taurocholate diffusion extracellular to periplasm | taurocholate [extracellular] <=> taurocholate [periplasm] | several | - | - | -
TDCHOLAtex: taurochenodeoxycholate diffusion extracellular to periplasm | taurochenodeoxycholate [extracellular] <=> taurochenodeoxycholate [periplasm] | several | - | - | -
TDECHOLAtex: Taurodeoxycholic acid diffusion extracellular to periplasm | Taurodeoxycholic acid [extracellular] <=> Taurodeoxycholic acid [periplasm] | several | - | - | -
THMtex: Thiamin diffusion extracellular to periplasm | Thiamin [extracellular] <=> Thiamin [periplasm] | several | - | - | -
THMabcpp: thiamine transport via ABC system, periplasmatic | ATP [cytoplasm] + H2O [cytoplasm] + Thiamin [periplasm] => ADP [cytoplasm] + H+ [cytoplasm] + phosphate [cytoplasm] + Thiamin [cytoplasm] | several | - | - | -
THMt3pp: Thiamine Transport in via Proton Antiport, periplasmatic | H+ [cytoplasm] + Thiamin [periplasm] <=> H+ [periplasm] + Thiamin [cytoplasm] | several | - | - | -
THR_Ltex: L-threonine diffusion extracellular to periplasm | L-threonine [extracellular] <=> L-threonine [periplasm] | several | - | - | -
THRt2rpp: L-threonine reversible transport via proton symport, periplasmatic | H+ [periplasm] + L-threonine [periplasm] <=> H+ [cytoplasm] + L-threonine [cytoplasm] | several | - | - | -
THYMDtex: Thymidine diffusion extracellular to periplasm | Thymidine [extracellular] <=> Thymidine [periplasm] | several | - | - | -
THMDt2rpp: Thymidine Transport in via Proton Symport Reversible, periplasmatic | H+ [periplasm] + Thymidine [periplasm] <=> H+ [cytoplasm] + Thymidine [cytoplasm] | several | - | - | -
TMAOtex: Trimethylamine N-oxide diffusion extracellular to periplasm | Trimethylamine N-oxide [extracellular] <=> Trimethylamine N-oxide [periplasm] | several | - | - | -
TMAtex: trimethylamine diffusion extracellular to periplasm | trimethylamine [extracellular] <=> trimethylamine [periplasm] | several | - | - | -
TMAt2rpp: Trimethylamine transport via proton symport, reversible, periplasmatic | H+ [periplasm] + trimethylamine [periplasm] <=> H+ [cytoplasm] + trimethylamine [cytoplasm] | several | - | - | -
TREtex: Trehalose diffusion extracellular to periplasm | Trehalose [extracellular] <=> Trehalose [periplasm] | several | - | - | -
TREptspp: trehalose transport via PEP:Pyr PTS, periplasmatic | Phosphoenolpyruvate [cytoplasm] + Trehalose [periplasm] => Pyruvate [cytoplasm] + alpha,alpha-Trehalose 6-phosphate [cytoplasm] | several | 2.7.1.69 | - | -
TRP_Ltex: L-tryptophan diffusion extracellular to periplasm | L-tryptophan [extracellular] <=> L-tryptophan [periplasm] | several | - | - | -
TRPt2rpp: L-tryptophan reversible transport via proton symport, periplasmatic | H+ [periplasm] + L-tryptophan [periplasm] <=> H+ [cytoplasm] + L-tryptophan [cytoplasm] | several | - | - | -
TSULtex: thiosulfate(2-) diffusion extracellular to periplasm | thiosulfate(2-) [extracellular] <=> thiosulfate(2-) [periplasm] | several | - | - | -
TSULabcpp: thiosulfate transport via ABC system, periplasmatic | ATP [cytoplasm] + H2O [cytoplasm] + thiosulfate(2-) [periplasm] => ADP [cytoplasm] + H+ [cytoplasm] + phosphate [cytoplasm] + thiosulfate(2-) [cytoplasm] | several | 3.6.3.25 | - | -
TTDCAtex: tetradecanoate (n-C14:0) diffusion extracellular to periplasm | tetradecanoate (n-C14:0) [extracellular] <=> tetradecanoate (n-C14:0) [periplasm] | several | - | - | -
TTDCAt2pp: Tetradecanoate transport via proton symport, periplasmatic | H+ [periplasm] + tetradecanoate (n-C14:0) [periplasm] => H+ [cytoplasm] + tetradecanoate (n-C14:0) [cytoplasm] | several | - | - | -
TYMtex: tyraminium diffusion extracellular to periplasm | Tyramine [extracellular] <=> Tyramine [periplasm] | several | - | - | -
TYMt2rpp: Tyramine transport in via proton symport reversible, periplasmatic | H+ [periplasm] + Tyramine [periplasm] <=> H+ [cytoplasm] + Tyramine [cytoplasm] | several | - | - | -
TYR_Ltex: L-tyrosine diffusion extracellular to periplasm | L-tyrosine [extracellular] <=> L-tyrosine [periplasm] | several | - | - | -
URAtex: uracil diffusion extracellular to periplasm | uracil [extracellular] <=> uracil [periplasm] | several | - | - | -
URAt2pp: uracil transport in via proton symport, periplasmatic | H+ [periplasm] + uracil [periplasm] => H+ [cytoplasm] + uracil [cytoplasm] | several | - | - | -
UREAtex: Urea diffusion extracellular to periplasm | Urea [extracellular] <=> Urea [periplasm] | several | - | - | -
UREAtpp: Urea Transport via Facilitate Diffusion, periplasmatic | Urea [periplasm] <=> Urea [cytoplasm] | several | - | - | -
URItex: Uridine diffusion extracellular to periplasm | Uridine [extracellular] <=> Uridine [periplasm] | several | - | - | -
URIt2rpp: Uridine Transport in via Proton Symport Reversible, periplasmatic | H+ [periplasm] + Uridine [periplasm] <=> H+ [cytoplasm] + Uridine [cytoplasm] | several | - | - | -
VAL_Ltex: L-valine diffusion extracellular to periplasm | L-valine [extracellular] <=> L-valine [periplasm] | several | - | - | -
VALabcpp: L-valine transport via ABC system, periplasmatic | ATP [cytoplasm] + H2O [cytoplasm] + L-valine [periplasm] => ADP [cytoplasm] + H+ [cytoplasm] + phosphate [cytoplasm] + L-valine [cytoplasm] | several | - | - | -
VALt2rpp: L-valine reversible transport via proton symport, periplasmatic | H+ [periplasm] + L-valine [periplasm] <=> H+ [cytoplasm] + L-valine [cytoplasm] | several | - | - | -
XANtex: Xanthine diffusion extracellular to periplasm | Xanthine [extracellular] <=> Xanthine [periplasm] | several | - | - | -
XANt2pp: xanthine transport in via proton symport, periplasmatic | H+ [periplasm] + Xanthine [periplasm] => H+ [cytoplasm] + Xanthine [cytoplasm] | several | - | - | -
XYLOTTRtex: Xylooligosaccharide, xylotetraose diffusion extracellular to periplasm | Xylooligosaccharide, xylotetraose [extracellular] <=> Xylooligosaccharide, xylotetraose [periplasm] | several | - | - | -
XYLOTTRabcpp: Xylotetraose transport via ABC system, periplasmatic | ATP [cytoplasm] + H2O [cytoplasm] + Xylooligosaccharide, xylotetraose [periplasm] => ADP [cytoplasm] + H+ [cytoplasm] + phosphate [cytoplasm] + Xylooligosaccharide, xylotetraose [cytoplasm] | several | - | - | -
XYL_Dtex: aldehydo-D-xylose diffusion extracellular to periplasm | aldehydo-D-xylose [extracellular] <=> aldehydo-D-xylose [periplasm] | several | - | - | -
XYLabcpp: D-xylose transport via ABC system, periplasmatic | ATP [cytoplasm] + H2O [cytoplasm] + aldehydo-D-xylose [periplasm] => ADP [cytoplasm] + H+ [cytoplasm] + phosphate [cytoplasm] + aldehydo-D-xylose [cytoplasm] | several | - | - | -
XYLtpp: D-Xylose Reversible Transport, periplasmatic | aldehydo-D-xylose [periplasm] <=> aldehydo-D-xylose [cytoplasm] | several | - | - | -
ZN2tex: Zinc diffusion extracellular to periplasm | Zinc [extracellular] <=> Zinc [periplasm] | several | - | - | -
ZNabcpp: zinc transport via ABC system, periplasmatic | ATP [cytoplasm] + H2O [cytoplasm] + Zinc [periplasm] => ADP [cytoplasm] + H+ [cytoplasm] + phosphate [cytoplasm] + Zinc [cytoplasm] | several | 3.6.3.5 | - | -